One subsystem of Pre-synaptic neuron GSMM (SchroederLabWSU/ecMMU1868-TPS), a genome-scale metabolic model of Mus musculus: 317 reactions and 36 genes (part 2 of 3).

- Cholesterol-Ester-Tridec [endoplasmic_reticulum] + Water [endoplasmic_reticulum] + 0.00421911 prot_Q64285 [cytoplasm] => Tridecanoic Acid [endoplasmic_reticulum] + Cholesterol [endoplasmic_reticulum] + Proton [endoplasmic_reticulum]. Steryl-Ester Acylhydrolase, encoded by Cel.
- Cholesterol [endoplasmic_reticulum] + 106522 prot_Q06EZ3 [cytoplasm] + Myristoyl Coenzyme A [endoplasmic_reticulum] => Cholest-5-En-3Beta-Yl Tetradecanoate [endoplasmic_reticulum] + Coenzyme A [endoplasmic_reticulum]. Acyl Coenzyme A:Cholesterol O-Acyltransferase, encoded by Soat1.
- Cholest-5-En-3Beta-Yl Tetradecanoate [endoplasmic_reticulum] + Water [endoplasmic_reticulum] + 10.0775 prot_Q3TEL5 [cytoplasm] => Cholesterol [endoplasmic_reticulum] + Proton [endoplasmic_reticulum] + Tetradecanoic Acid [endoplasmic_reticulum]. Steryl-Ester Acylhydrolase, encoded by Lipa.
- Cholesterol [endoplasmic_reticulum] + 53587.4 prot_F6SMH4 [cytoplasm] + Myristoyl Coenzyme A [endoplasmic_reticulum] => Cholest-5-En-3Beta-Yl Tetradecanoate [endoplasmic_reticulum] + Coenzyme A [endoplasmic_reticulum]. Acyl Coenzyme A:Cholesterol O-Acyltransferase, encoded by Soat2.
- Cholest-5-En-3Beta-Yl Tetradecanoate [endoplasmic_reticulum] + Water [endoplasmic_reticulum] + 0.00421911 prot_Q64285 [cytoplasm] => Cholesterol [endoplasmic_reticulum] + Proton [endoplasmic_reticulum] + Tetradecanoic Acid [endoplasmic_reticulum]. Steryl-Ester Acylhydrolase, encoded by Cel.
- 9E-Tetradecenoyl Coenzyme A [endoplasmic_reticulum] + Cholesterol [endoplasmic_reticulum] + 106522 prot_Q06EZ3 [cytoplasm] => Cholest-5-En-3B-Yl (9Z-Tetradecenoate) [endoplasmic_reticulum] + Coenzyme A [endoplasmic_reticulum]. Acyl Coenzyme A:Cholesterol O-Acyltransferase, encoded by Soat1.
- Cholest-5-En-3B-Yl (9Z-Tetradecenoate) [endoplasmic_reticulum] + Water [endoplasmic_reticulum] + 4.26263 prot_Q3TEL5 [cytoplasm] => Cholesterol [endoplasmic_reticulum] + Proton [endoplasmic_reticulum] + 9E-Tetradecenoic Acid (N-C14:1) [endoplasmic_reticulum]. Steryl-Ester Acylhydrolase, encoded by Lipa.
- 9E-Tetradecenoyl Coenzyme A [endoplasmic_reticulum] + Cholesterol [endoplasmic_reticulum] + 53587.4 prot_F6SMH4 [cytoplasm] => Cholest-5-En-3B-Yl (9Z-Tetradecenoate) [endoplasmic_reticulum] + Coenzyme A [endoplasmic_reticulum]. Acyl Coenzyme A:Cholesterol O-Acyltransferase, encoded by Soat2.
- Cholest-5-En-3B-Yl (9Z-Tetradecenoate) [endoplasmic_reticulum] + Water [endoplasmic_reticulum] + 0.00421911 prot_Q64285 [cytoplasm] => Cholesterol [endoplasmic_reticulum] + Proton [endoplasmic_reticulum] + 9E-Tetradecenoic Acid (N-C14:1) [endoplasmic_reticulum]. Steryl-Ester Acylhydrolase, encoded by Cel.
- Cis-Myrist-7-Enoyl Coenzyme A [endoplasmic_reticulum] + Cholesterol [endoplasmic_reticulum] + 106522 prot_Q06EZ3 [cytoplasm] => Cholesterol-Ester-7-Tetrade [endoplasmic_reticulum] + Coenzyme A [endoplasmic_reticulum]. Acyl Coenzyme A:Cholesterol O-Acyltransferase, encoded by Soat1.
- Cholesterol-Ester-7-Tetrade [endoplasmic_reticulum] + Water [endoplasmic_reticulum] + 0.00290465 prot_Q3TEL5 [cytoplasm] => 7Z-Tetradecenoic Acid [endoplasmic_reticulum] + Cholesterol [endoplasmic_reticulum] + Proton [endoplasmic_reticulum]. Steryl-Ester Acylhydrolase, encoded by Lipa.
- Cis-Myrist-7-Enoyl Coenzyme A [endoplasmic_reticulum] + Cholesterol [endoplasmic_reticulum] + 53587.4 prot_F6SMH4 [cytoplasm] => Cholesterol-Ester-7-Tetrade [endoplasmic_reticulum] + Coenzyme A [endoplasmic_reticulum]. Acyl Coenzyme A:Cholesterol O-Acyltransferase, encoded by Soat2.
- Cholesterol-Ester-7-Tetrade [endoplasmic_reticulum] + Water [endoplasmic_reticulum] + 0.00421911 prot_Q64285 [cytoplasm] => 7Z-Tetradecenoic Acid [endoplasmic_reticulum] + Cholesterol [endoplasmic_reticulum] + Proton [endoplasmic_reticulum]. Steryl-Ester Acylhydrolase, encoded by Cel.
- 5Z-Tetradecenoyl Coenzyme A [endoplasmic_reticulum] + Cholesterol [endoplasmic_reticulum] + 106522 prot_Q06EZ3 [cytoplasm] => Cholesterol-Ester-5-Tetra [endoplasmic_reticulum] + Coenzyme A [endoplasmic_reticulum]. Acyl Coenzyme A:Cholesterol O-Acyltransferase, encoded by Soat1.
- Cholesterol-Ester-5-Tetra [endoplasmic_reticulum] + Water [endoplasmic_reticulum] + 0.00290465 prot_Q3TEL5 [cytoplasm] => 5Z-Tetradecenoic Acid [endoplasmic_reticulum] + Cholesterol [endoplasmic_reticulum] + Proton [endoplasmic_reticulum]. Steryl-Ester Acylhydrolase, encoded by Lipa.
- 5Z-Tetradecenoyl Coenzyme A [endoplasmic_reticulum] + Cholesterol [endoplasmic_reticulum] + 53587.4 prot_F6SMH4 [cytoplasm] => Cholesterol-Ester-5-Tetra [endoplasmic_reticulum] + Coenzyme A [endoplasmic_reticulum]. Acyl Coenzyme A:Cholesterol O-Acyltransferase, encoded by Soat2.
- Cholesterol-Ester-5-Tetra [endoplasmic_reticulum] + Water [endoplasmic_reticulum] + 0.00421911 prot_Q64285 [cytoplasm] => 5Z-Tetradecenoic Acid [endoplasmic_reticulum] + Cholesterol [endoplasmic_reticulum] + Proton [endoplasmic_reticulum]. Steryl-Ester Acylhydrolase, encoded by Cel.
- Cholesterol [endoplasmic_reticulum] + 106522 prot_Q06EZ3 [cytoplasm] + Pentadecanoyl Coenzyme A [endoplasmic_reticulum] => Cholest-5-En-3B-Yl (Pentadecanoate) [endoplasmic_reticulum] + Coenzyme A [endoplasmic_reticulum]. Acyl Coenzyme A:Cholesterol O-Acyltransferase, encoded by Soat1.
- Cholest-5-En-3B-Yl (Pentadecanoate) [endoplasmic_reticulum] + Water [endoplasmic_reticulum] + 10.3596 prot_Q3TEL5 [cytoplasm] => Cholesterol [endoplasmic_reticulum] + Proton [endoplasmic_reticulum] + Pentadecanoic Acid [endoplasmic_reticulum]. Steryl-Ester Acylhydrolase, encoded by Lipa.
- Cholesterol [endoplasmic_reticulum] + 53587.4 prot_F6SMH4 [cytoplasm] + Pentadecanoyl Coenzyme A [endoplasmic_reticulum] => Cholest-5-En-3B-Yl (Pentadecanoate) [endoplasmic_reticulum] + Coenzyme A [endoplasmic_reticulum]. Acyl Coenzyme A:Cholesterol O-Acyltransferase, encoded by Soat2.
- Cholest-5-En-3B-Yl (Pentadecanoate) [endoplasmic_reticulum] + Water [endoplasmic_reticulum] + 0.00421911 prot_Q64285 [cytoplasm] => Cholesterol [endoplasmic_reticulum] + Proton [endoplasmic_reticulum] + Pentadecanoic Acid [endoplasmic_reticulum]. Steryl-Ester Acylhydrolase, encoded by Cel.
- 7Z-Hexadecenoyl Coenzyme A [endoplasmic_reticulum] + Cholesterol [endoplasmic_reticulum] + 106522 prot_Q06EZ3 [cytoplasm] => Cholesterol-Ester-7-Hexa [endoplasmic_reticulum] + Coenzyme A [endoplasmic_reticulum]. Acyl Coenzyme A:Cholesterol O-Acyltransferase, encoded by Soat1.
- Cholesterol-Ester-7-Hexa [endoplasmic_reticulum] + Water [endoplasmic_reticulum] + 0.00290465 prot_Q3TEL5 [cytoplasm] => 7Z-Hexadecenoic Acid [endoplasmic_reticulum] + Cholesterol [endoplasmic_reticulum] + Proton [endoplasmic_reticulum]. Steryl-Ester Acylhydrolase, encoded by Lipa.
- 7Z-Hexadecenoyl Coenzyme A [endoplasmic_reticulum] + Cholesterol [endoplasmic_reticulum] + 53587.4 prot_F6SMH4 [cytoplasm] => Cholesterol-Ester-7-Hexa [endoplasmic_reticulum] + Coenzyme A [endoplasmic_reticulum]. Acyl Coenzyme A:Cholesterol O-Acyltransferase, encoded by Soat2.
- Cholesterol-Ester-7-Hexa [endoplasmic_reticulum] + Water [endoplasmic_reticulum] + 0.00421911 prot_Q64285 [cytoplasm] => 7Z-Hexadecenoic Acid [endoplasmic_reticulum] + Cholesterol [endoplasmic_reticulum] + Proton [endoplasmic_reticulum]. Steryl-Ester Acylhydrolase, encoded by Cel.
- Cholesterol [endoplasmic_reticulum] + Heptadecanoyl Coenzyme A [endoplasmic_reticulum] + 106522 prot_Q06EZ3 [cytoplasm] => Cholest-5-En-3B-Yl (Heptadecanoate) [endoplasmic_reticulum] + Coenzyme A [endoplasmic_reticulum]. Acyl Coenzyme A:Cholesterol O-Acyltransferase, encoded by Soat1.
- Cholest-5-En-3B-Yl (Heptadecanoate) [endoplasmic_reticulum] + Water [endoplasmic_reticulum] + 11.018 prot_Q3TEL5 [cytoplasm] => Cholesterol [endoplasmic_reticulum] + Proton [endoplasmic_reticulum] + Margaric Acid [endoplasmic_reticulum]. Steryl-Ester Acylhydrolase, encoded by Lipa.
- Cholesterol [endoplasmic_reticulum] + Heptadecanoyl Coenzyme A [endoplasmic_reticulum] + 53587.4 prot_F6SMH4 [cytoplasm] => Cholest-5-En-3B-Yl (Heptadecanoate) [endoplasmic_reticulum] + Coenzyme A [endoplasmic_reticulum]. Acyl Coenzyme A:Cholesterol O-Acyltransferase, encoded by Soat2.
- Cholest-5-En-3B-Yl (Heptadecanoate) [endoplasmic_reticulum] + Water [endoplasmic_reticulum] + 0.00421911 prot_Q64285 [cytoplasm] => Cholesterol [endoplasmic_reticulum] + Proton [endoplasmic_reticulum] + Margaric Acid [endoplasmic_reticulum]. Steryl-Ester Acylhydrolase, encoded by Cel.
- 10Z-Heptadecenoyl Coenzyme A [endoplasmic_reticulum] + Cholesterol [endoplasmic_reticulum] + 106522 prot_Q06EZ3 [cytoplasm] => Cholest-5-En-3B-Yl (9Z-Heptadecenoate) [endoplasmic_reticulum] + Coenzyme A [endoplasmic_reticulum]. Acyl Coenzyme A:Cholesterol O-Acyltransferase, encoded by Soat1.
- Cholest-5-En-3B-Yl (9Z-Heptadecenoate) [endoplasmic_reticulum] + Water [endoplasmic_reticulum] + 4.6449 prot_Q3TEL5 [cytoplasm] => 10Z-Heptadecenoic Acid [endoplasmic_reticulum] + Cholesterol [endoplasmic_reticulum] + Proton [endoplasmic_reticulum]. Steryl-Ester Acylhydrolase, encoded by Lipa.
- 10Z-Heptadecenoyl Coenzyme A [endoplasmic_reticulum] + Cholesterol [endoplasmic_reticulum] + 53587.4 prot_F6SMH4 [cytoplasm] => Cholest-5-En-3B-Yl (9Z-Heptadecenoate) [endoplasmic_reticulum] + Coenzyme A [endoplasmic_reticulum]. Acyl Coenzyme A:Cholesterol O-Acyltransferase, encoded by Soat2.
- Cholest-5-En-3B-Yl (9Z-Heptadecenoate) [endoplasmic_reticulum] + Water [endoplasmic_reticulum] + 0.00421911 prot_Q64285 [cytoplasm] => 10Z-Heptadecenoic Acid [endoplasmic_reticulum] + Cholesterol [endoplasmic_reticulum] + Proton [endoplasmic_reticulum]. Steryl-Ester Acylhydrolase, encoded by Cel.
- 9Z-Heptadecenoyl Coenzyme A [endoplasmic_reticulum] + Cholesterol [endoplasmic_reticulum] + 106522 prot_Q06EZ3 [cytoplasm] => Cholesterol-Ester-9-Heptade [endoplasmic_reticulum] + Coenzyme A [endoplasmic_reticulum]. Acyl Coenzyme A:Cholesterol O-Acyltransferase, encoded by Soat1.
- Cholesterol-Ester-9-Heptade [endoplasmic_reticulum] + Water [endoplasmic_reticulum] + 0.00290465 prot_Q3TEL5 [cytoplasm] => 9Z-Heptadecenoic Acid [endoplasmic_reticulum] + Cholesterol [endoplasmic_reticulum] + Proton [endoplasmic_reticulum]. Steryl-Ester Acylhydrolase, encoded by Lipa.
- 9Z-Heptadecenoyl Coenzyme A [endoplasmic_reticulum] + Cholesterol [endoplasmic_reticulum] + 53587.4 prot_F6SMH4 [cytoplasm] => Cholesterol-Ester-9-Heptade [endoplasmic_reticulum] + Coenzyme A [endoplasmic_reticulum]. Acyl Coenzyme A:Cholesterol O-Acyltransferase, encoded by Soat2.
- Cholesterol-Ester-9-Heptade [endoplasmic_reticulum] + Water [endoplasmic_reticulum] + 0.00421911 prot_Q64285 [cytoplasm] => 9Z-Heptadecenoic Acid [endoplasmic_reticulum] + Cholesterol [endoplasmic_reticulum] + Proton [endoplasmic_reticulum]. Steryl-Ester Acylhydrolase, encoded by Cel.
- 13Z-Octadecenoyl Coenzyme A [endoplasmic_reticulum] + Cholesterol [endoplasmic_reticulum] + 106522 prot_Q06EZ3 [cytoplasm] => Cholesterol-Ester-13-Octade [endoplasmic_reticulum] + Coenzyme A [endoplasmic_reticulum]. Acyl Coenzyme A:Cholesterol O-Acyltransferase, encoded by Soat1.
- Cholesterol-Ester-13-Octade [endoplasmic_reticulum] + Water [endoplasmic_reticulum] + 0.00290465 prot_Q3TEL5 [cytoplasm] => 13Z-Octadecenoic Acid [endoplasmic_reticulum] + Cholesterol [endoplasmic_reticulum] + Proton [endoplasmic_reticulum]. Steryl-Ester Acylhydrolase, encoded by Lipa.
- 13Z-Octadecenoyl Coenzyme A [endoplasmic_reticulum] + Cholesterol [endoplasmic_reticulum] + 53587.4 prot_F6SMH4 [cytoplasm] => Cholesterol-Ester-13-Octade [endoplasmic_reticulum] + Coenzyme A [endoplasmic_reticulum]. Acyl Coenzyme A:Cholesterol O-Acyltransferase, encoded by Soat2.
- Cholesterol-Ester-13-Octade [endoplasmic_reticulum] + Water [endoplasmic_reticulum] + 0.00421911 prot_Q64285 [cytoplasm] => 13Z-Octadecenoic Acid [endoplasmic_reticulum] + Cholesterol [endoplasmic_reticulum] + Proton [endoplasmic_reticulum]. Steryl-Ester Acylhydrolase, encoded by Cel.
- Cholesterol [endoplasmic_reticulum] + 106522 prot_Q06EZ3 [cytoplasm] + 11Z-Octadecenoyl Coenzyme A [endoplasmic_reticulum] => Cholesterol-Ester-Cis-Vac [endoplasmic_reticulum] + Coenzyme A [endoplasmic_reticulum]. Acyl Coenzyme A:Cholesterol O-Acyltransferase, encoded by Soat1.
- Cholesterol-Ester-Cis-Vac [endoplasmic_reticulum] + Water [endoplasmic_reticulum] + 0.00290465 prot_Q3TEL5 [cytoplasm] => Cholesterol [endoplasmic_reticulum] + Proton [endoplasmic_reticulum] + Vaccenic Acid [endoplasmic_reticulum]. Steryl-Ester Acylhydrolase, encoded by Lipa.
- Cholesterol [endoplasmic_reticulum] + 53587.4 prot_F6SMH4 [cytoplasm] + 11Z-Octadecenoyl Coenzyme A [endoplasmic_reticulum] => Cholesterol-Ester-Cis-Vac [endoplasmic_reticulum] + Coenzyme A [endoplasmic_reticulum]. Acyl Coenzyme A:Cholesterol O-Acyltransferase, encoded by Soat2.
- Cholesterol-Ester-Cis-Vac [endoplasmic_reticulum] + Water [endoplasmic_reticulum] + 0.00421911 prot_Q64285 [cytoplasm] => Cholesterol [endoplasmic_reticulum] + Proton [endoplasmic_reticulum] + Vaccenic Acid [endoplasmic_reticulum]. Steryl-Ester Acylhydrolase, encoded by Cel.
- 9E-Octadecenoic Acid [endoplasmic_reticulum] + Cholesterol [endoplasmic_reticulum] + 106522 prot_Q06EZ3 [cytoplasm] => Cholesterol-Ester-9-Octa [endoplasmic_reticulum] + Coenzyme A [endoplasmic_reticulum]. Acyl Coenzyme A:Cholesterol O-Acyltransferase, encoded by Soat1.
- Cholesterol-Ester-9-Octa [endoplasmic_reticulum] + Water [endoplasmic_reticulum] + 0.00290465 prot_Q3TEL5 [cytoplasm] => Cholesterol [endoplasmic_reticulum] + (9E)-Octadecenoic Acid [endoplasmic_reticulum] + Proton [endoplasmic_reticulum]. Steryl-Ester Acylhydrolase, encoded by Lipa.
- 9E-Octadecenoic Acid [endoplasmic_reticulum] + Cholesterol [endoplasmic_reticulum] + 53587.4 prot_F6SMH4 [cytoplasm] => Cholesterol-Ester-9-Octa [endoplasmic_reticulum] + Coenzyme A [endoplasmic_reticulum]. Acyl Coenzyme A:Cholesterol O-Acyltransferase, encoded by Soat2.
- Cholesterol-Ester-9-Octa [endoplasmic_reticulum] + Water [endoplasmic_reticulum] + 0.00421911 prot_Q64285 [cytoplasm] => Cholesterol [endoplasmic_reticulum] + (9E)-Octadecenoic Acid [endoplasmic_reticulum] + Proton [endoplasmic_reticulum]. Steryl-Ester Acylhydrolase, encoded by Cel.
- Cholesterol [endoplasmic_reticulum] + (6Z,9Z)-Octadecadienoyl Coenzyme A [endoplasmic_reticulum] + 106522 prot_Q06EZ3 [cytoplasm] => Cholesterol-Ester-6,9-Octa [endoplasmic_reticulum] + Coenzyme A [endoplasmic_reticulum]. Acyl Coenzyme A:Cholesterol O-Acyltransferase, encoded by Soat1.
- Cholesterol-Ester-6,9-Octa [endoplasmic_reticulum] + Water [endoplasmic_reticulum] + 0.00290465 prot_Q3TEL5 [cytoplasm] => Cholesterol [endoplasmic_reticulum] + Proton [endoplasmic_reticulum] + Linoelaidic Acid (All Trans C18:2) [endoplasmic_reticulum]. Steryl-Ester Acylhydrolase, encoded by Lipa.
- Cholesterol [endoplasmic_reticulum] + (6Z,9Z)-Octadecadienoyl Coenzyme A [endoplasmic_reticulum] + 53587.4 prot_F6SMH4 [cytoplasm] => Cholesterol-Ester-6,9-Octa [endoplasmic_reticulum] + Coenzyme A [endoplasmic_reticulum]. Acyl Coenzyme A:Cholesterol O-Acyltransferase, encoded by Soat2.
- Cholesterol-Ester-6,9-Octa [endoplasmic_reticulum] + Water [endoplasmic_reticulum] + 0.00421911 prot_Q64285 [cytoplasm] => Cholesterol [endoplasmic_reticulum] + Proton [endoplasmic_reticulum] + Linoelaidic Acid (All Trans C18:2) [endoplasmic_reticulum]. Steryl-Ester Acylhydrolase, encoded by Cel.
- Nonadecanoyl Coenzyme A [endoplasmic_reticulum] + Cholesterol [endoplasmic_reticulum] + 106522 prot_Q06EZ3 [cytoplasm] => Cholest-5-En-3Beta-Yl Nonadecanoate [endoplasmic_reticulum] + Coenzyme A [endoplasmic_reticulum]. Acyl Coenzyme A:Cholesterol O-Acyltransferase, encoded by Soat1.
- Cholest-5-En-3Beta-Yl Nonadecanoate [endoplasmic_reticulum] + Water [endoplasmic_reticulum] + 11.7012 prot_Q3TEL5 [cytoplasm] => Nonadecanoic Acid [endoplasmic_reticulum] + Cholesterol [endoplasmic_reticulum] + Proton [endoplasmic_reticulum]. Steryl-Ester Acylhydrolase, encoded by Lipa.
- Nonadecanoyl Coenzyme A [endoplasmic_reticulum] + Cholesterol [endoplasmic_reticulum] + 53587.4 prot_F6SMH4 [cytoplasm] => Cholest-5-En-3Beta-Yl Nonadecanoate [endoplasmic_reticulum] + Coenzyme A [endoplasmic_reticulum]. Acyl Coenzyme A:Cholesterol O-Acyltransferase, encoded by Soat2.
- Cholest-5-En-3Beta-Yl Nonadecanoate [endoplasmic_reticulum] + Water [endoplasmic_reticulum] + 0.00421911 prot_Q64285 [cytoplasm] => Nonadecanoic Acid [endoplasmic_reticulum] + Cholesterol [endoplasmic_reticulum] + Proton [endoplasmic_reticulum]. Steryl-Ester Acylhydrolase, encoded by Cel.
- Arachidoyl Coenzyme A [endoplasmic_reticulum] + Cholesterol [endoplasmic_reticulum] + 106522 prot_Q06EZ3 [cytoplasm] => Cholest-5-En-3Beta-Yl Eicosanoate [endoplasmic_reticulum] + Coenzyme A [endoplasmic_reticulum]. Acyl Coenzyme A:Cholesterol O-Acyltransferase, encoded by Soat1.
- Cholest-5-En-3Beta-Yl Eicosanoate [endoplasmic_reticulum] + Water [endoplasmic_reticulum] + 12.0346 prot_Q3TEL5 [cytoplasm] => Arachidic Acid [endoplasmic_reticulum] + Cholesterol [endoplasmic_reticulum] + Proton [endoplasmic_reticulum]. Steryl-Ester Acylhydrolase, encoded by Lipa.
- Arachidoyl Coenzyme A [endoplasmic_reticulum] + Cholesterol [endoplasmic_reticulum] + 53587.4 prot_F6SMH4 [cytoplasm] => Cholest-5-En-3Beta-Yl Eicosanoate [endoplasmic_reticulum] + Coenzyme A [endoplasmic_reticulum]. Acyl Coenzyme A:Cholesterol O-Acyltransferase, encoded by Soat2.
- Cholest-5-En-3Beta-Yl Eicosanoate [endoplasmic_reticulum] + Water [endoplasmic_reticulum] + 0.00421911 prot_Q64285 [cytoplasm] => Arachidic Acid [endoplasmic_reticulum] + Cholesterol [endoplasmic_reticulum] + Proton [endoplasmic_reticulum]. Steryl-Ester Acylhydrolase, encoded by Cel.
- 13Z-Eicosenoyl Coenzyme A [endoplasmic_reticulum] + Cholesterol [endoplasmic_reticulum] + 106522 prot_Q06EZ3 [cytoplasm] => Cholesterol-Ester-13-Eicose [endoplasmic_reticulum] + Coenzyme A [endoplasmic_reticulum]. Acyl Coenzyme A:Cholesterol O-Acyltransferase, encoded by Soat1.
- Cholesterol-Ester-13-Eicose [endoplasmic_reticulum] + Water [endoplasmic_reticulum] + 0.00290465 prot_Q3TEL5 [cytoplasm] => 13Z-Eicosenoic Acid [endoplasmic_reticulum] + Cholesterol [endoplasmic_reticulum] + Proton [endoplasmic_reticulum]. Steryl-Ester Acylhydrolase, encoded by Lipa.
- 13Z-Eicosenoyl Coenzyme A [endoplasmic_reticulum] + Cholesterol [endoplasmic_reticulum] + 53587.4 prot_F6SMH4 [cytoplasm] => Cholesterol-Ester-13-Eicose [endoplasmic_reticulum] + Coenzyme A [endoplasmic_reticulum]. Acyl Coenzyme A:Cholesterol O-Acyltransferase, encoded by Soat2.
- Cholesterol-Ester-13-Eicose [endoplasmic_reticulum] + Water [endoplasmic_reticulum] + 0.00421911 prot_Q64285 [cytoplasm] => 13Z-Eicosenoic Acid [endoplasmic_reticulum] + Cholesterol [endoplasmic_reticulum] + Proton [endoplasmic_reticulum]. Steryl-Ester Acylhydrolase, encoded by Cel.
- 11Z-Eicosenoyl Coenzyme A [endoplasmic_reticulum] + Cholesterol [endoplasmic_reticulum] + 106522 prot_Q06EZ3 [cytoplasm] => Cholest-5-En-3Beta-Yl (11Z-Eicosenoate) [endoplasmic_reticulum] + Coenzyme A [endoplasmic_reticulum]. Acyl Coenzyme A:Cholesterol O-Acyltransferase, encoded by Soat1.
- Cholest-5-En-3Beta-Yl (11Z-Eicosenoate) [endoplasmic_reticulum] + Water [endoplasmic_reticulum] + 5.24497 prot_Q3TEL5 [cytoplasm] => 11-Cis-Eicosenoate [endoplasmic_reticulum] + Cholesterol [endoplasmic_reticulum] + Proton [endoplasmic_reticulum]. Steryl-Ester Acylhydrolase, encoded by Lipa.
- 11Z-Eicosenoyl Coenzyme A [endoplasmic_reticulum] + Cholesterol [endoplasmic_reticulum] + 53587.4 prot_F6SMH4 [cytoplasm] => Cholest-5-En-3Beta-Yl (11Z-Eicosenoate) [endoplasmic_reticulum] + Coenzyme A [endoplasmic_reticulum]. Acyl Coenzyme A:Cholesterol O-Acyltransferase, encoded by Soat2.
- Cholest-5-En-3Beta-Yl (11Z-Eicosenoate) [endoplasmic_reticulum] + Water [endoplasmic_reticulum] + 0.00421911 prot_Q64285 [cytoplasm] => 11-Cis-Eicosenoate [endoplasmic_reticulum] + Cholesterol [endoplasmic_reticulum] + Proton [endoplasmic_reticulum]. Steryl-Ester Acylhydrolase, encoded by Cel.
- 9Z-Eicosenoyl Coenzyme A [endoplasmic_reticulum] + Cholesterol [endoplasmic_reticulum] + 106522 prot_Q06EZ3 [cytoplasm] => Cholesterol-Ester-9-Eicose [endoplasmic_reticulum] + Coenzyme A [endoplasmic_reticulum]. Acyl Coenzyme A:Cholesterol O-Acyltransferase, encoded by Soat1.
- Cholesterol-Ester-9-Eicose [endoplasmic_reticulum] + Water [endoplasmic_reticulum] + 0.00290465 prot_Q3TEL5 [cytoplasm] => 9Z-Eicosenoic Acid [endoplasmic_reticulum] + Cholesterol [endoplasmic_reticulum] + Proton [endoplasmic_reticulum]. Steryl-Ester Acylhydrolase, encoded by Lipa.
- 9Z-Eicosenoyl Coenzyme A [endoplasmic_reticulum] + Cholesterol [endoplasmic_reticulum] + 53587.4 prot_F6SMH4 [cytoplasm] => Cholesterol-Ester-9-Eicose [endoplasmic_reticulum] + Coenzyme A [endoplasmic_reticulum]. Acyl Coenzyme A:Cholesterol O-Acyltransferase, encoded by Soat2.
- Cholesterol-Ester-9-Eicose [endoplasmic_reticulum] + Water [endoplasmic_reticulum] + 0.00421911 prot_Q64285 [cytoplasm] => 9Z-Eicosenoic Acid [endoplasmic_reticulum] + Cholesterol [endoplasmic_reticulum] + Proton [endoplasmic_reticulum]. Steryl-Ester Acylhydrolase, encoded by Cel.
- 8Z,11Z-Eicosadienoyl Coenzyme A [endoplasmic_reticulum] + Cholesterol [endoplasmic_reticulum] + 106522 prot_Q06EZ3 [cytoplasm] => Cholesterol-Ester-8,11-Eico [endoplasmic_reticulum] + Coenzyme A [endoplasmic_reticulum]. Acyl Coenzyme A:Cholesterol O-Acyltransferase, encoded by Soat1.
- Cholesterol-Ester-8,11-Eico [endoplasmic_reticulum] + Water [endoplasmic_reticulum] + 0.00290465 prot_Q3TEL5 [cytoplasm] => 8Z,11Z-Eicosadienoic Acid [endoplasmic_reticulum] + Cholesterol [endoplasmic_reticulum] + Proton [endoplasmic_reticulum]. Steryl-Ester Acylhydrolase, encoded by Lipa.
- 8Z,11Z-Eicosadienoyl Coenzyme A [endoplasmic_reticulum] + Cholesterol [endoplasmic_reticulum] + 53587.4 prot_F6SMH4 [cytoplasm] => Cholesterol-Ester-8,11-Eico [endoplasmic_reticulum] + Coenzyme A [endoplasmic_reticulum]. Acyl Coenzyme A:Cholesterol O-Acyltransferase, encoded by Soat2.
- Cholesterol-Ester-8,11-Eico [endoplasmic_reticulum] + Water [endoplasmic_reticulum] + 0.00421911 prot_Q64285 [cytoplasm] => 8Z,11Z-Eicosadienoic Acid [endoplasmic_reticulum] + Cholesterol [endoplasmic_reticulum] + Proton [endoplasmic_reticulum]. Steryl-Ester Acylhydrolase, encoded by Cel.
- 5Z,8Z,11Z-Eicosatrienoyl Coenzyme A [endoplasmic_reticulum] + Cholesterol [endoplasmic_reticulum] + 106522 prot_Q06EZ3 [cytoplasm] => Cholesterol-Ester-5,8,11-Eico [endoplasmic_reticulum] + Coenzyme A [endoplasmic_reticulum]. Acyl Coenzyme A:Cholesterol O-Acyltransferase, encoded by Soat1.
- Cholesterol-Ester-5,8,11-Eico [endoplasmic_reticulum] + Water [endoplasmic_reticulum] + 0.00290465 prot_Q3TEL5 [cytoplasm] => 5Z,8Z,11Z-Eicosatrienoic Acid [endoplasmic_reticulum] + Cholesterol [endoplasmic_reticulum]. Steryl-Ester Acylhydrolase, encoded by Lipa.
- 5Z,8Z,11Z-Eicosatrienoyl Coenzyme A [endoplasmic_reticulum] + Cholesterol [endoplasmic_reticulum] + 53587.4 prot_F6SMH4 [cytoplasm] => Cholesterol-Ester-5,8,11-Eico [endoplasmic_reticulum] + Coenzyme A [endoplasmic_reticulum]. Acyl Coenzyme A:Cholesterol O-Acyltransferase, encoded by Soat2.
- Cholesterol-Ester-5,8,11-Eico [endoplasmic_reticulum] + Water [endoplasmic_reticulum] + 0.00421911 prot_Q64285 [cytoplasm] => 5Z,8Z,11Z-Eicosatrienoic Acid [endoplasmic_reticulum] + Cholesterol [endoplasmic_reticulum]. Steryl-Ester Acylhydrolase, encoded by Cel.
- Heneicosanoyl Coenzyme A [endoplasmic_reticulum] + Cholesterol [endoplasmic_reticulum] + 106522 prot_Q06EZ3 [cytoplasm] => Cholesterol-Ester-Heneico [endoplasmic_reticulum] + Coenzyme A [endoplasmic_reticulum]. Acyl Coenzyme A:Cholesterol O-Acyltransferase, encoded by Soat1.
- Cholesterol-Ester-Heneico [endoplasmic_reticulum] + Water [endoplasmic_reticulum] + 0.00290465 prot_Q3TEL5 [cytoplasm] => Heneicosanoic Acid [endoplasmic_reticulum] + Cholesterol [endoplasmic_reticulum] + Proton [endoplasmic_reticulum]. Steryl-Ester Acylhydrolase, encoded by Lipa.
- Heneicosanoyl Coenzyme A [endoplasmic_reticulum] + Cholesterol [endoplasmic_reticulum] + 53587.4 prot_F6SMH4 [cytoplasm] => Cholesterol-Ester-Heneico [endoplasmic_reticulum] + Coenzyme A [endoplasmic_reticulum]. Acyl Coenzyme A:Cholesterol O-Acyltransferase, encoded by Soat2.
- Cholesterol-Ester-Heneico [endoplasmic_reticulum] + Water [endoplasmic_reticulum] + 0.00421911 prot_Q64285 [cytoplasm] => Heneicosanoic Acid [endoplasmic_reticulum] + Cholesterol [endoplasmic_reticulum] + Proton [endoplasmic_reticulum]. Steryl-Ester Acylhydrolase, encoded by Cel.
- Cholesterol [endoplasmic_reticulum] + Docosanoyl Coenzyme A [endoplasmic_reticulum] + 106522 prot_Q06EZ3 [cytoplasm] => Cholest-5-En-3Beta-Yl Docosanoate [endoplasmic_reticulum] + Coenzyme A [endoplasmic_reticulum]. Acyl Coenzyme A:Cholesterol O-Acyltransferase, encoded by Soat1.
- Cholest-5-En-3Beta-Yl Docosanoate [endoplasmic_reticulum] + Water [endoplasmic_reticulum] + 12.6835 prot_Q3TEL5 [cytoplasm] => Cholesterol [endoplasmic_reticulum] + Docosanoic Acid [endoplasmic_reticulum] + Proton [endoplasmic_reticulum]. Steryl-Ester Acylhydrolase, encoded by Lipa.
- Cholesterol [endoplasmic_reticulum] + Docosanoyl Coenzyme A [endoplasmic_reticulum] + 53587.4 prot_F6SMH4 [cytoplasm] => Cholest-5-En-3Beta-Yl Docosanoate [endoplasmic_reticulum] + Coenzyme A [endoplasmic_reticulum]. Acyl Coenzyme A:Cholesterol O-Acyltransferase, encoded by Soat2.
- Cholest-5-En-3Beta-Yl Docosanoate [endoplasmic_reticulum] + Water [endoplasmic_reticulum] + 0.00421911 prot_Q64285 [cytoplasm] => Cholesterol [endoplasmic_reticulum] + Docosanoic Acid [endoplasmic_reticulum] + Proton [endoplasmic_reticulum]. Steryl-Ester Acylhydrolase, encoded by Cel.
- Docosenoyl Coenzyme A [endoplasmic_reticulum] + Cholesterol [endoplasmic_reticulum] + 106522 prot_Q06EZ3 [cytoplasm] => Cholest-5-En-3B-Yl (13Z-Docosenoate) [endoplasmic_reticulum] + Coenzyme A [endoplasmic_reticulum]. Acyl Coenzyme A:Cholesterol O-Acyltransferase, encoded by Soat1.
- Cholest-5-En-3B-Yl (13Z-Docosenoate) [endoplasmic_reticulum] + Water [endoplasmic_reticulum] + 5.6373 prot_Q3TEL5 [cytoplasm] => Cholesterol [endoplasmic_reticulum] + 13-Docosenoate [endoplasmic_reticulum] + Proton [endoplasmic_reticulum]. Steryl-Ester Acylhydrolase, encoded by Lipa.
- Docosenoyl Coenzyme A [endoplasmic_reticulum] + Cholesterol [endoplasmic_reticulum] + 53587.4 prot_F6SMH4 [cytoplasm] => Cholest-5-En-3B-Yl (13Z-Docosenoate) [endoplasmic_reticulum] + Coenzyme A [endoplasmic_reticulum]. Acyl Coenzyme A:Cholesterol O-Acyltransferase, encoded by Soat2.
- Cholest-5-En-3B-Yl (13Z-Docosenoate) [endoplasmic_reticulum] + Water [endoplasmic_reticulum] + 0.00421911 prot_Q64285 [cytoplasm] => Cholesterol [endoplasmic_reticulum] + 13-Docosenoate [endoplasmic_reticulum] + Proton [endoplasmic_reticulum]. Steryl-Ester Acylhydrolase, encoded by Cel.
- 11Z-Docosenoyl Coenzyme A [endoplasmic_reticulum] + Cholesterol [endoplasmic_reticulum] + 106522 prot_Q06EZ3 [cytoplasm] => Cholesterol-Ester-11-Docose [endoplasmic_reticulum] + Coenzyme A [endoplasmic_reticulum]. Acyl Coenzyme A:Cholesterol O-Acyltransferase, encoded by Soat1.
- Cholesterol-Ester-11-Docose [endoplasmic_reticulum] + Water [endoplasmic_reticulum] + 0.00290465 prot_Q3TEL5 [cytoplasm] => 11Z-Docosenoic Acid [endoplasmic_reticulum] + Cholesterol [endoplasmic_reticulum] + Proton [endoplasmic_reticulum]. Steryl-Ester Acylhydrolase, encoded by Lipa.
- 11Z-Docosenoyl Coenzyme A [endoplasmic_reticulum] + Cholesterol [endoplasmic_reticulum] + 53587.4 prot_F6SMH4 [cytoplasm] => Cholesterol-Ester-11-Docose [endoplasmic_reticulum] + Coenzyme A [endoplasmic_reticulum]. Acyl Coenzyme A:Cholesterol O-Acyltransferase, encoded by Soat2.
- Cholesterol-Ester-11-Docose [endoplasmic_reticulum] + Water [endoplasmic_reticulum] + 0.00421911 prot_Q64285 [cytoplasm] => 11Z-Docosenoic Acid [endoplasmic_reticulum] + Cholesterol [endoplasmic_reticulum] + Proton [endoplasmic_reticulum]. Steryl-Ester Acylhydrolase, encoded by Cel.
- Tricosanoyl Coenzyme A [endoplasmic_reticulum] + Cholesterol [endoplasmic_reticulum] + 106522 prot_Q06EZ3 [cytoplasm] => Cholesterol-Ester-Trico [endoplasmic_reticulum] + Coenzyme A [endoplasmic_reticulum]. Acyl Coenzyme A:Cholesterol O-Acyltransferase, encoded by Soat1.
- Cholesterol-Ester-Trico [endoplasmic_reticulum] + Water [endoplasmic_reticulum] + 0.00290465 prot_Q3TEL5 [cytoplasm] => Tricosanoic Acid [endoplasmic_reticulum] + Cholesterol [endoplasmic_reticulum] + Proton [endoplasmic_reticulum]. Steryl-Ester Acylhydrolase, encoded by Lipa.
- Tricosanoyl Coenzyme A [endoplasmic_reticulum] + Cholesterol [endoplasmic_reticulum] + 53587.4 prot_F6SMH4 [cytoplasm] => Cholesterol-Ester-Trico [endoplasmic_reticulum] + Coenzyme A [endoplasmic_reticulum]. Acyl Coenzyme A:Cholesterol O-Acyltransferase, encoded by Soat2.
- Cholesterol-Ester-Trico [endoplasmic_reticulum] + Water [endoplasmic_reticulum] + 0.00421911 prot_Q64285 [cytoplasm] => Tricosanoic Acid [endoplasmic_reticulum] + Cholesterol [endoplasmic_reticulum] + Proton [endoplasmic_reticulum]. Steryl-Ester Acylhydrolase, encoded by Cel.
- Cholesterol [endoplasmic_reticulum] + 106522 prot_Q06EZ3 [cytoplasm] + Tetracosanoyl Coenzyme A [endoplasmic_reticulum] => Cholesterol-Ester-Tetraco [endoplasmic_reticulum] + Coenzyme A [endoplasmic_reticulum]. Acyl Coenzyme A:Cholesterol O-Acyltransferase, encoded by Soat1.
- Cholesterol-Ester-Tetraco [endoplasmic_reticulum] + Water [endoplasmic_reticulum] + 0.00290465 prot_Q3TEL5 [cytoplasm] => Cholesterol [endoplasmic_reticulum] + Proton [endoplasmic_reticulum] + Lignocerate [endoplasmic_reticulum]. Steryl-Ester Acylhydrolase, encoded by Lipa.
- Cholesterol [endoplasmic_reticulum] + 53587.4 prot_F6SMH4 [cytoplasm] + Tetracosanoyl Coenzyme A [endoplasmic_reticulum] => Cholesterol-Ester-Tetraco [endoplasmic_reticulum] + Coenzyme A [endoplasmic_reticulum]. Acyl Coenzyme A:Cholesterol O-Acyltransferase, encoded by Soat2.
- Cholesterol-Ester-Tetraco [endoplasmic_reticulum] + Water [endoplasmic_reticulum] + 0.00421911 prot_Q64285 [cytoplasm] => Cholesterol [endoplasmic_reticulum] + Proton [endoplasmic_reticulum] + Lignocerate [endoplasmic_reticulum]. Steryl-Ester Acylhydrolase, encoded by Cel.
- Cholesterol [endoplasmic_reticulum] + Cis-15-Tetracosenoyl Coenzyme A [endoplasmic_reticulum] + 106522 prot_Q06EZ3 [cytoplasm] => Cholest-5-En-3Beta-Yl (15Z-Tetracosenoate) [endoplasmic_reticulum] + Coenzyme A [endoplasmic_reticulum]. Acyl Coenzyme A:Cholesterol O-Acyltransferase, encoded by Soat1.
- Cholest-5-En-3Beta-Yl (15Z-Tetracosenoate) [endoplasmic_reticulum] + Water [endoplasmic_reticulum] + 0.00290465 prot_Q3TEL5 [cytoplasm] => Cholesterol [endoplasmic_reticulum] + Proton [endoplasmic_reticulum] + Nervonic Acid [endoplasmic_reticulum]. Steryl-Ester Acylhydrolase, encoded by Lipa.
- Cholesterol [endoplasmic_reticulum] + Cis-15-Tetracosenoyl Coenzyme A [endoplasmic_reticulum] + 53587.4 prot_F6SMH4 [cytoplasm] => Cholest-5-En-3Beta-Yl (15Z-Tetracosenoate) [endoplasmic_reticulum] + Coenzyme A [endoplasmic_reticulum]. Acyl Coenzyme A:Cholesterol O-Acyltransferase, encoded by Soat2.
- Cholest-5-En-3Beta-Yl (15Z-Tetracosenoate) [endoplasmic_reticulum] + Water [endoplasmic_reticulum] + 0.00421911 prot_Q64285 [cytoplasm] => Cholesterol [endoplasmic_reticulum] + Proton [endoplasmic_reticulum] + Nervonic Acid [endoplasmic_reticulum]. Steryl-Ester Acylhydrolase, encoded by Cel.
- Cholesterol [endoplasmic_reticulum] + Hexacosanoyl Coenzyme A [endoplasmic_reticulum] + 106522 prot_Q06EZ3 [cytoplasm] => Cholesterol-Ester-Hexacosa [endoplasmic_reticulum] + Coenzyme A [endoplasmic_reticulum]. Acyl Coenzyme A:Cholesterol O-Acyltransferase, encoded by Soat1.

Subsystem: Cholesterol metabolism